AGORA2 Escherichia coli DEC6C: Arginine and proline metabolism
Organism: Escherichia coli DEC6C
44 reactions and 65 genes.

reaction | equation | compartment | EC | gene rule | PMID
1P4H2CBXLAH: 1-Pyrroline-4-hydroxy-2-carboxylate aminohydrolase (decyclizing) | 1-Pyrroline-4-hydroxy-2-carboxylate + Water + proton <=> 2,5-Dioxopentanoate + Ammonium | cytosol | 3.5.4.22 | ECDEC6C_RS02955 | -
5DOAN: 5-deoxyadenosine nuclosidase | 5-Deoxyadenosine + Water => 5-deoxyribose + Adenine | cytosol | - | - | -
ACONMT: Trans-aconitate methyltransferase | trans-Aconitate + S-Adenosyl-L-methionine => E-3-carboxy-2-pentenedioate 6-methyl ester + S-Adenosyl-L-homocysteine | cytosol | 2.1.1.144 | WP_001286602.1 or ECDEC6C_RS09160 | -
MBPAOMT: S-Adenosyl-L-methionine:[myelin-basic-protein]-arginine N-omega methyltransferase | S-Adenosyl-L-methionine + [Myeline basic protein] L-arginine <=> S-Adenosyl-L-homocysteine + proton + [Myeline basic protein] N(omega)-methyl-L-arginine | cytosol | - | WP_000096011.1 | -
ACOTA: acetylornithine transaminase | N(2)-acetyl-L-ornithine + 2-Oxoglutarate <=> 2-acetamido-5-oxopentanoate + L-glutamate | cytosol | 2.6.1.11 | 868162.3.4755_7.peg | -
GLU5K: glutamate 5-kinase | ATP + L-glutamate => ADP + L-Glutamate 5-phosphate | cytosol | 2.7.2.11 | 868162.3.434.peg | -
G5SDr: Glutamate-5-semialdehyde dehydrogenase, reversible | L-Glutamate 5-phosphate + proton + Nicotinamide adenine dinucleotide phosphate - reduced <=> L-Glutamate 5-semialdehyde + Nicotinamide adenine dinucleotide phosphate + hydrogenphosphate | cytosol | 1.2.1.41 | ECDEC6C_RS02240 | -
ORNTAC: ornithine transacetylase | N(2)-acetyl-L-ornithine + L-glutamate <=> N-acetyl-L-glutamate(2-) + Ornithine | cytosol | 2.3.1.35 | 868162.3.4754.peg | -
ACGK: acetylglutamate kinase | N-acetyl-L-glutamate(2-) + ATP => N-acetyl-L-gamma-glutamyl phosphate(3-) + ADP | cytosol | 2.7.2.8 | (WP_001302318.1 or ECDEC6C_RS23770) or (ECDEC6C_RS23770 or WP_001302318.1) | -
ARGAMDTR: L-Arginine:glycine amidinotransferase | 4-Aminobutanoate + L-arginine <=> 4-Guanidinobutanoate + Ornithine | cytosol | - | ECDEC6C_RS23710 or ECDEC6C_RS26380 or ECDEC6C_RS05390 or WP_000130189.1 | -
4GBTAH: 4-Guanidinobutanoate amidinohydrolase | 4-Guanidinobutanoate + Water <=> 4-Aminobutanoate + Urea | cytosol | - | WP_001301240.1 or ECDEC6C_RS02560 | -
ADMDC: Adenosylmethionine Decarboxylase | S-Adenosyl-L-methionine + proton => S-Adenosylmethioninamine + Carbon dioxide | cytosol | 4.1.1.50 | ECDEC6C_RS01520 | -
ALPHNH: allophanate hydrolase | Allophanate + Water + 3 proton => 2 Carbon dioxide + 2 Ammonium | cytosol | 3.5.1.54 | WP_000912724.1 or (ECDEC6C_RS04615 and ECDEC6C_RS04620) | -
AMID: amidase | 4-Guanidinobutanamide + Water => 4-Guanidinobutanoate + Ammonium | cytosol | 3.5.1.4 | ECDEC6C_RS27380 or ECDEC6C_RS02110 | -
AMID2: amidase | Water + 2-Phenylacetamide => Ammonium + phenylacetate | cytosol | 3.5.1.4 | ECDEC6C_RS27380 or ECDEC6C_RS02110 | -
AMID4: amidase | Acetamide + Water => Acetate + Ammonium | cytosol | 3.5.1.4 | ECDEC6C_RS27380 or ECDEC6C_RS02110 | -
AMID5: amidase | Acrylamide + Water => acrylate + Ammonium | cytosol | 3.5.1.4 | ECDEC6C_RS27380 or ECDEC6C_RS02110 | -
ARGDC: arginine decarboxylase | L-arginine + proton => agmatinium(2+) + Carbon dioxide | cytosol | 4.1.1.19 | ECDEC6C_RS24645 or ECDEC6C_RS18295 or (WP_000978651.1 or WP_001300904.1) | -
AGMT: agmatinase | agmatinium(2+) + Water => Putrescine + Urea | cytosol | 3.5.3.11 | WP_000105566.1 or ECDEC6C_RS18290 | -
PSCNABT: Spermidine:putrescine 4-aminobutyltransferase | Putrescine + Spermidine <=> trimethylenediaminium + Homospermidine | cytosol | - | WP_001295694.1 or ECDEC6C_RS23665 | -
PTRCABT: Putrescine:putrescine 4-aminobutyltransferase (ammonia-forming) | 2 Putrescine <=> Homospermidine + Ammonium | cytosol | - | ECDEC6C_RS23665 or WP_001295694.1 | -
PTRCTA: Putrescine Transaminase | 2-Oxoglutarate + Putrescine => 4-Aminobutanal + L-glutamate | cytosol | 2.6.1.29 | ECDEC6C_RS19055 or WP_001301395.1 | -
ARGR: Arginine racemase | L-arginine <=> D-arginine | cytosol | - | ECDEC6C_RS23150 or ECDEC6C_RS15160 | -
AST: Arginine succinyltransferase | L-arginine + Succinyl-CoA => Coenzyme A + proton + N2-Succinyl-L-arginine | cytosol | 2.3.1.109 | ECDEC6C_RS10820 or WP_000989419.1 | -
SADH: Succinylarginine dihydrolase | 2 Water + 2 proton + N2-Succinyl-L-arginine => Carbon dioxide + 2 Ammonium + N2-Succinyl-L-ornithine | cytosol | 2.6.1.69 | ECDEC6C_RS10810 or WP_000994973.1 | -
SOTA: Succinylornithine transaminase | 2-Oxoglutarate + N2-Succinyl-L-ornithine => L-glutamate + N2-Succinyl-L-glutamate 5-semialdehyde | cytosol | 2.6.1.81 | ECDEC6C_RS10825 | -
SGSAD: Succinylglutamic semialdehyde dehydrogenase | Water + Nicotinamide adenine dinucleotide + N2-Succinyl-L-glutamate 5-semialdehyde => 2 proton + Nicotinamide adenine dinucleotide - reduced + N2-Succinyl-L-glutamate | cytosol | 1.2.1.71 | ECDEC6C_RS10815 | -
SGDS: Succinylglutamate desuccinylase | Water + N2-Succinyl-L-glutamate => L-glutamate + Succinate | cytosol | 3.5.1.96 | (WP_000368513.1 or ECDEC6C_RS10805) or (WP_000368513.1 or ECDEC6C_RS10805) | -
CBMK: Carbamate kinase | ATP + Carbon dioxide + Ammonium => ADP + Carbamoyl phosphate + 2 proton | cytosol | - | ECDEC6C_RS03565 or ECDEC6C_RS02495 or WP_000661673.1 or WP_000855388.1 | -
ACOCT: N-acetylornithine carbamoyltransferase | N(2)-acetyl-L-ornithine + Carbamoyl phosphate => N-Acetyl-L-citrulline + hydrogenphosphate | cytosol | 2.1.3.9 | WP_000098614.1 or ECDEC6C_RS18280 or WP_000087280.1 or ECDEC6C_RS15730 | -
CRTNIH: Creatinine iminohydrolase | creatinine + Water + proton <=> N-Methylhydantoin + Ammonium | cytosol | - | ECDEC6C_RS07950 or WP_001176295.1 | -
EHGLAT: L-Erythro-4-Hydroxyglutamate:2-Oxoglutarate Aminotransferase | 2-Oxoglutarate + erythro-4-hydroxy-L-glutamate(1-) => 4-hydroxy-2-oxoglutarate(2-) + L-glutamate | cytosol | 2.6.1.1 | WP_000462687.1 or ECDEC6C_RS05965 | -
DDPGA: 2-dehydro-3-deoxy-phosphogluconate aldolase | 4-hydroxy-2-oxoglutarate(2-) <=> glyoxylate + Pyruvate | cytosol | 4.1.2.14 | (ECDEC6C_RS11785 and ECDEC6C_RS11785) or ECDEC6C_RS11785 | -
GGGABADr: gamma-glutamyl-gamma aminobutyric acid dehydrogenase | gamma-glutamyl-gamma-butyraldehyde + Water + Nicotinamide adenine dinucleotide phosphate <=> gamma-glutamyl-gamma aminobutyric acid + 2 proton + Nicotinamide adenine dinucleotide phosphate - reduced | cytosol | 1.2.1.- | ECDEC6C_RS08085 or (ECDEC6C_RS20905 or WP_000799956.1) | -
GGGABARr: Gamma-glutamyl-gamma aminobutyric acid dehydrogenase, NAD | gamma-glutamyl-gamma-butyraldehyde + Water + Nicotinamide adenine dinucleotide <=> gamma-glutamyl-gamma aminobutyric acid + 2 proton + Nicotinamide adenine dinucleotide - reduced | cytosol | 1.2.1.- | ECDEC6C_RS08085 or (ECDEC6C_RS20905 or WP_000799956.1) | -
MTAN: methylthioadenosine nucleosidase | 5-Methylthioadenosine + Water => 5-Methylthio-D-ribose + Adenine | cytosol | 3.2.2.16 | ECDEC6C_RS01720 and ECDEC6C_RS01720 | -
P5CRyr: L-ProlineNADP+ 5-oxidoreductase | Nicotinamide adenine dinucleotide phosphate + L-proline <=> 1-Pyrroline-5-carboxylate + 2 proton + Nicotinamide adenine dinucleotide phosphate - reduced | cytosol | 1.5.1.2 | ECDEC6C_RS02810 or WP_001295331.1 | -
PRO1x: L-ProlineNAD+ 5-Oxidoreductase | Nicotinamide adenine dinucleotide + L-proline => 1-Pyrroline-5-carboxylate + 2 proton + Nicotinamide adenine dinucleotide - reduced | cytosol | 1.5.1.2, 1.5.99.8 | WP_001295331.1 or ECDEC6C_RS02810 | -
PROD2: Proline Dehydrogenase | Flavin adenine dinucleotide oxidized + L-proline => 1-Pyrroline-5-carboxylate + Flavin adenine dinucleotide reduced + proton | cytosol | 1.5.-.-, 1.5.99.8 | ECDEC6C_RS06435 | -
PROD3: Proline dehydrogenase (trans-4-Hydroxy-L-proline) | trans-4-hydroxy-L-proline + Flavin adenine dinucleotide oxidized <=> L-1-Pyrroline-3-hydroxy-5-carboxylate + Flavin adenine dinucleotide reduced + proton | cytosol | 1.5.99.8 | ECDEC6C_RS06435 | -
GSPMDA: Glutathionylspermidine amidase | Glutathionylspermidine + Water => Reduced glutathione + Spermidine | cytosol | 3.5.1.78 | ECDEC6C_RS18620 | -
GSPMDS: Glutathionylspermidine synthetase | ATP + Reduced glutathione + Spermidine => ADP + Glutathionylspermidine + proton + hydrogenphosphate | cytosol | 6.3.1.8 | ECDEC6C_RS18620 | -
SPMDAT1: Spermidine acetyltransferase | Acetyl-CoA + Spermidine => N(1)-acetylspermidinium(2+) + Coenzyme A + proton | cytosol | 2.3.1.57 | WP_001138581.1 or ECDEC6C_RS09710 | -
SPMDAT2: Spermidine acetyltransferase (N8) | Acetyl-CoA + Spermidine => Coenzyme A + proton + N(8)-acetylspermidinium(2+) | cytosol | 2.3.1.57, 2.6.1.29 | WP_001138581.1 or ECDEC6C_RS09710 | -

Genes: ECDEC6C_RS02955, WP_001301240.1, ECDEC6C_RS02560, WP_001302318.1, ECDEC6C_RS23770, WP_000098614.1, ECDEC6C_RS18280, WP_000087280.1, ECDEC6C_RS15730, WP_001286602.1, ECDEC6C_RS09160, 868162.3.4755_7.peg, ECDEC6C_RS01520, WP_000105566.1, ECDEC6C_RS18290, WP_000912724.1, ECDEC6C_RS04615, ECDEC6C_RS04620, ECDEC6C_RS27380, ECDEC6C_RS02110, ECDEC6C_RS23710, ECDEC6C_RS26380, ECDEC6C_RS05390, WP_000130189.1, ECDEC6C_RS24645, ECDEC6C_RS18295, WP_000978651.1, WP_001300904.1, ECDEC6C_RS23150, ECDEC6C_RS15160, ECDEC6C_RS10820, WP_000989419.1, ECDEC6C_RS03565, ECDEC6C_RS02495, WP_000661673.1, WP_000855388.1, ECDEC6C_RS07950, WP_001176295.1, ECDEC6C_RS11785, WP_000462687.1, ECDEC6C_RS05965, ECDEC6C_RS02240, ECDEC6C_RS08085, ECDEC6C_RS20905, WP_000799956.1, 868162.3.434.peg, ECDEC6C_RS18620, WP_000096011.1, ECDEC6C_RS01720, 868162.3.4754.peg, ECDEC6C_RS02810, WP_001295331.1, ECDEC6C_RS06435, WP_001295694.1, ECDEC6C_RS23665, ECDEC6C_RS19055, WP_001301395.1, ECDEC6C_RS10810, WP_000994973.1, WP_000368513.1, ECDEC6C_RS10805, ECDEC6C_RS10815, ECDEC6C_RS10825, WP_001138581.1, ECDEC6C_RS09710